Lactobacillus casei strain W14 (Tjmoutinho/Lactobacillus): Drug metabolism - cytochrome P450
Organism: Lacticaseibacillus casei
3 reactions and 3 genes.
The model file names no subsystems; reactions are grouped by the subsystem or pathway that their identifiers have in BiGG, VMH, KEGG or MetaCyc, so a group may be only a fragment of its pathway.

- NAD + 4-Hydroxy-5-phenyltetrahydro-1,3-oxazin-2-one <-> NADH + H+ + 5-Phenyl-1,3-oxazinane-2,4-dione in the cytosol. 4-hydroxy-5-phenyltetrahydro-1,3-oxazin-2-one:NAD+ oxidoreductase (EC 1.1.1.1), encoded by 1582__SBML_DOTVSBML_DOT__peg_._1401 or 1582__SBML_DOTVSBML_DOT__peg_._2765 or 1582__SBML_DOTVSBML_DOT__peg_._511.
- NADH + H+ + Aldophosphamide <-> NAD + Alcophosphamide in the cytosol. alcophosphamide:NAD+ oxidoreductase (EC 1.1.1.1), encoded by 1582__SBML_DOTVSBML_DOT__peg_._1401 or 1582__SBML_DOTVSBML_DOT__peg_._2765 or 1582__SBML_DOTVSBML_DOT__peg_._511.
- NAD + 2-Phenyl-1,3-propanediol monocarbamate <-> NADH + H+ + 3-Carbamoyl-2-phenylpropionaldehyde in the cytosol. 2-phenyl-1,3-propanediol monocarbamate:NAD+ oxidoreductase (EC 1.1.1.1), encoded by 1582__SBML_DOTVSBML_DOT__peg_._1401 or 1582__SBML_DOTVSBML_DOT__peg_._2765 or 1582__SBML_DOTVSBML_DOT__peg_._511.